One subsystem of Path2Models BMID000000141950, a genome-scale metabolic model of Campylobacter jejuni (strain RM1221): 2 reactions and 5 genes.
The model assigns no subsystems; reactions are grouped by the KEGG pathway of their KEGG reaction, so a group may be only a fragment of its pathway. Arrows are two-way because the pipeline did not curate directions.

reaction | equation | compartment | EC | gene rule | PMID
L-tyrosine:2-oxoglutarate aminotransferase | 2-oxoglutarate + L-tyrosine zwitterion <=> 3-(4-hydroxyphenyl)pyruvate + L-glutamate | intracellular | 2.6.1.1, 2.6.1.5, 2.6.1.57, 2.6.1.9 | CJE0853 or CJE0362 or MetaCyc_GJC0_873_MONOMER | -
Prephenate:NAD+ oxidoreductase(decarboxylating) | prephenate + NAD(+) <=> NADH(2-) + CO(2) + 3-(4-hydroxyphenyl)pyruvate | intracellular | 1.3.1.12, 1.3.1.43, 1.3.1.52 | CJE0125 or MetaCyc_GJC0_129_MONOMER | -

Subsystem: Novobiocin biosynthesis